One subsystem of Path2Models BMID000000141769, a genome-scale metabolic model of Acetobacter pasteurianus IFO 3283-32: 4 reactions and 2 genes.
The model assigns no subsystems; reactions are grouped by the KEGG pathway of their KEGG reaction, so a group may be only a fragment of its pathway. Arrows are two-way because the pipeline did not curate directions.

1. protein N6-(octanoyl)lysine:sulfur sulfurtransferase, EC 2.8.1.8
   2 5'-deoxyadenosine + 2 L-methionine zwitterion + a [lipoyl-carrier protein] N6-lipoyl-L-lysine <=> 2 S-adenosyl-L-methionine + Protein N6-(octanoyl)lysine + 2 a sulfur acceptor  (intracellular)
   Genes: APA32_12140

2. octanoyl-[acp]:protein N6-octanoyltransferase, EC 2.3.1.181
   apoprotein + octanoyl-[acyl-carrier protein] <=> Protein N6-(octanoyl)lysine + holo-[acyl-carrier protein]  (intracellular)
   Genes: APA32_11150

3. lipoyl-[acp]:protein N6-lipoyltransferase, EC 2.3.1.181
   holo-[acyl-carrier protein] + a [lipoyl-carrier protein] N6-lipoyl-L-lysine <=> Lipoyl-[acp] + apoprotein  (intracellular)
   Genes: APA32_11150

4. octanoyl-[acp]:sulfur sulfurtransferase, EC 2.8.1.8
   2 5'-deoxyadenosine + 2 L-methionine zwitterion + Lipoyl-[acp] <=> 2 S-adenosyl-L-methionine + 2 a sulfur acceptor + octanoyl-[acyl-carrier protein]  (intracellular)
   Genes: APA32_12140

Genes: APA32_12140, APA32_11150

Subsystem: Lipoic acid metabolism